One subsystem of AGORA2 Ureaplasma urealyticum serovar 9 str ATCC 33175, a genome-scale metabolic model of Ureaplasma urealyticum serovar 9 str ATCC 33175, version 2.01: 35 reactions and 20 genes.

1. deoxycytidine kinase, EC 2.7.1.74
   ATP + Deoxycytidine <=> ADP + dCMP + proton  (cytosol)

2. Cytidylate Kinase (dCMP), EC 2.7.4.13, 2.7.4.14, 2.7.4.25
   ATP + dCMP <=> ADP + dCDP  (cytosol)
   Genes: UUR9_RS03750 or WP_004025605.1

3. adenylate kinase (dCTP)
   AMP + dCTP <=> ADP + dCDP  (cytosol)
   Genes: 550773.4.278_17.peg

4. Adenylate Kinase, EC 2.7.4.3
   AMP + ATP <=> 2 ADP  (cytosol)
   Genes: 550773.4.278_17.peg

5. adenylate kinase (dTTP)
   AMP + dTTP <=> ADP + dTDP  (cytosol)
   Genes: 550773.4.278_17.peg

6. adenylate kinase (dUTP)
   AMP + dUTP <=> ADP + dUDP  (cytosol)
   Genes: 550773.4.278_17.peg

7. ATP:dUMP Phosphotransferase, EC 3.2.1.18
   ATP + dUMP <=> ADP + dUDP  (cytosol)
   Genes: (WP_004026078.1 or UUR9_RS02010) or WP_004026755.1

8. adenylate kinase (Inorganic triphosphate), EC 2.7.4.3
   AMP + triphosphate(5-) <=> ADP + Diphosphate  (cytosol)
   Genes: UUR9_RS01425 or WP_004025873.1

9. Adentylate Kinase (GTP), EC 2.7.4.10, 2.7.4.4
   AMP + GTP <=> ADP + GDP  (cytosol)
   Genes: 550773.4.278_17.peg

10. adenylate kinase (dATP)
   AMP + dATP <=> ADP + dADP  (cytosol)
   Genes: 550773.4.278_17.peg

11. guanylate kinase (GMPdATP), EC 2.7.4.8
   dATP + GMP <=> dADP + GDP  (cytosol)
   Genes: WP_004026078.1 or UUR9_RS02010

12. ATP:AMP Phosphotransferase Ec:2.7.4.11
   ATP + dAMP(2-) <=> ADP + dADP  (cytosol)
   Genes: UUR9_RS01425 or WP_004025873.1

13. adenylate kinase (dGTP)
   AMP + dGTP <=> ADP + dGDP  (cytosol)
   Genes: 550773.4.278_17.peg

14. Deoxyguanylate Kinase (dGMP:ATP), EC 2.7.4.12, 2.7.4.13, 2.7.4.8
   ATP + dGMP <=> ADP + dGDP  (cytosol)
   Genes: (UUR9_RS02010 or WP_004026078.1) or (WP_004026078.1 or UUR9_RS02010)

15. 3, 5-Bisphosphate Nucleotidase, EC 3.1.3.7, 3.1.3.97
   Water + adenosine 3,5-bismonophosphate(4-) => AMP + hydrogenphosphate  (cytosol)

16. CTP Synthase (NH3), EC 6.3.4.2
   ATP + Ammonium + UTP => ADP + CTP + 2 proton + hydrogenphosphate  (cytosol)
   Genes: UUR9_RS01605 or WP_004025711.1

17. adenylate kinase (CTP)
   AMP + CTP <=> ADP + CDP  (cytosol)
   Genes: 550773.4.278_17.peg

18. Cytidylate Kinase (CMP), EC 2.7.4.14, 2.7.4.25
   ATP + CMP <=> ADP + CDP  (cytosol)
   Genes: WP_004025605.1 or UUR9_RS03750

19. ATPcytidine 5-Phosphotransferase, EC 2.7.1.213, 2.7.1.48
   ATP + Cytidine => ADP + CMP + proton  (cytosol)
   Genes: UUR9_RS01885 or WP_004026048.1

20. cytidine kinase (GTP), EC 2.7.1.213, 2.7.1.48
   Cytidine + GTP => CMP + GDP + proton  (cytosol)
   Genes: UUR9_RS01885 or WP_004026048.1

21. ITPcytidine 5-phosphotransferase, EC 2.7.4.14
   Cytidine + ITP(3-) => CMP + proton + IDP(3-)  (cytosol)
   Genes: UUR9_RS03750 or WP_004025605.1

22. UTPcytidine 5-phosphotransferase, EC 2.7.1.48
   Cytidine + UTP => CMP + proton + UDP  (cytosol)
   Genes: WP_004026048.1 or UUR9_RS01885

23. Deoxyadenosine Kinase, EC 2.7.1.145, 2.7.1.74, 2.7.1.76
   ATP + 2-deoxyadenosine => ADP + dAMP(2-) + proton  (cytosol)
   Genes: UUR9_RS00135 and UUR9_RS00135

24. Deoxyuridine Kinase (ATP:Deoxyuridine), EC 2.7.1.145, 2.7.1.21
   ATP + Deoxyuridine => ADP + dUMP + proton  (cytosol)
   Genes: WP_004025969.1 or UUR9_RS00655

25. Deoxyuridine Phosphorylase, EC 2.4.2.1, 2.4.2.2, 2.4.2.3, 2.4.2.4
   Deoxyuridine + hydrogenphosphate <=> 2-Deoxy-D-ribose 1-phosphate + uracil  (cytosol)
   Genes: UUR9_RS01590 or UUR9_RS02825 or WP_004026174.1

26. Guanylate Kinase (GMP:ATP), EC 2.7.4.8
   ATP + GMP <=> ADP + GDP  (cytosol)
   Genes: (WP_004026078.1 or UUR9_RS02010) or (UUR9_RS02010 or WP_004026078.1)

27. Inosine hydrolase, EC 3.2.2.8
   Water + Inosine => Hypoxanthine + D-ribose  (cytosol)
   Genes: WP_004025792.1

28. ATP:nucleoside-phosphate phosphotransferase
   ATP + Nucleoside phosphate <=> ADP + Nucleoside diphosphate  (cytosol)
   Genes: UUR9_RS02010 or WP_004026078.1

29. Purine-Nucleoside Phosphorylase (Adenosine), EC 2.4.2.1
   Adenosine + hydrogenphosphate <=> Adenine + alpha-D-Ribose 1-phosphate  (cytosol)
   Genes: UUR9_RS01590 or WP_004026174.1

30. Purine-Nucleoside Phosphorylase (Xanthosine), EC 2.4.2.-, 2.4.2.1
   hydrogenphosphate + xanthosine <=> alpha-D-Ribose 1-phosphate + Xanthine  (cytosol)
   Genes: UUR9_RS01590 or WP_004026174.1

31. Thymidine Kinase (ATP:Thymidine), EC 2.7.1.145, 2.7.1.21
   ATP + Thymidine => ADP + dTMP + proton  (cytosol)
   Genes: UUR9_RS00655 or WP_004025969.1

32. DTMP Kinase, EC 2.7.4.12, 2.7.4.13, 2.7.4.9
   ATP + dTMP => ADP + dTDP  (cytosol)
   Genes: UUR9_RS00505 or WP_004026755.1

33. UMP Kinase, EC 2.7.4.14, 2.7.4.22, 2.7.4.4
   ATP + UMP <=> ADP + UDP  (cytosol)
   Genes: (UUR9_RS01425 or WP_004025873.1) or (WP_004026078.1 or UUR9_RS02010)

34. Uridine triphosphate:AMP phosphotransferase, EC 2.7.4.10
   AMP + UTP <=> ADP + UDP  (cytosol)
   Genes: 550773.4.278_17.peg

35. ATP:Deoxyguanosine 5-Phosphotransferase, EC 2.7.1.113
   ATP + Deoxyguanosine => ADP + dGMP + proton  (cytosol)
   Genes: (UUR9_RS00135 and UUR9_RS00135) or UUR9_RS00135

Subsystem: Nucleotide interconversion